Cardiolipin Biosynthesis CL(22:5(4Z,7Z,10Z,13Z,16Z)/20:4(5Z,8Z,11Z,14Z)/18:1(9Z)/16:1(9Z)) (SMP0336790)

Organism: Mus musculus
Category: Metabolite Pathway / Metabolic

Description:
Cardiolipin (CL) is an important component of the inner mitochondrial membrane where it constitutes about 20% of the total lipid composition. It is essential for the optimal function of numerous enzymes that are involved in mitochondrial energy metabolism (Wikipedia). Cardiolipin biosynthesis occurs mainly in the mitochondria, but there also exists an alternative synthesis route for CDP-diacylglycerol that takes place in the endoplasmic reticulum. This second route may supplement this pathway. All membrane-localized enzymes are coloured dark green in the image. First, dihydroxyacetone phosphate (or glycerone phosphate) from glycolysis is used by the cytosolic enzyme glycerol-3-phosphate dehydrogenase [NAD(+)] to synthesize sn-glycerol 3-phosphate. Second, the mitochondrial outer membrane enzyme glycerol-3-phosphate acyltransferase esterifies an acyl-group to the sn-1 position of sn-glycerol 3-phosphate to form 1-acyl-sn-glycerol 3-phosphate (lysophosphatidic acid or LPA). Third, the enzyme 1-acyl-sn-glycerol-3-phosphate acyltransferase converts LPA into phosphatidic acid (PA or 1,2-diacyl-sn-glycerol 3-phosphate) by esterifying an acyl-group to the sn-2 position of the glycerol backbone. PA is then transferred to the inner mitochondrial membrane to continue cardiolipin synthesis. Fourth, magnesium-dependent phosphatidate cytidylyltransferase catalyzes the conversion of PA into CDP-diacylglycerol. Fifth, CDP-diacylglycerol--glycerol-3-phosphate 3-phosphatidyltransferase synthesizes phosphatidylglycerophosphate (PGP). Sixth, phosphatidylglycerophosphatase and protein-tyrosine phosphatase dephosphorylates PGP to form phosphatidylglycerol (PG). Last, cardiolipin synthase catalyzes the synthesis of cardiolipin by transferring a phosphatidyl group from a second CDP-diacylglycerol to PG. It requires a divalent metal cation cofactor.

References:
PMID 3027100, PMID 3755721, PMID 3015943, PMID 1721057, PMID 16682971, PMID 16141072